Lactobacillus casei strain Z11 (Tjmoutinho/Lactobacillus): Reactions with no subsystem (part 2 of 2)
Organism: Lacticaseibacillus casei
282 reactions and 207 genes.

- H2O + GM2 ⇌ Neu5Ac + GA2 in the cytosol. rxn06752 (EC 3.2.1.18), encoded by 1582__SBML_DOTNSBML_DOT__peg_._1005.
- Neu5Ac + LacCer ⇌ H2O + GM3 in the cytosol. rxn06394 (EC 3.2.1.18), encoded by 1582__SBML_DOTNSBML_DOT__peg_._1005.
- H2O + GT1b ⇌ Neu5Ac + GD1b in the cytosol. rxn03467 (EC 3.2.1.18), encoded by 1582__SBML_DOTNSBML_DOT__peg_._1005.
- Neu5Ac + GM1 ⇌ H2O + GD1a in the cytosol. rxn06760 (EC 3.2.1.18), encoded by 1582__SBML_DOTNSBML_DOT__peg_._1005.
- CMP-N-acetylneuraminate + GD1a ⇌ CMP + H+ + GT1b in the cytosol. rxn03185 (EC 2.4.99.8), encoded by 1582__SBML_DOTNSBML_DOT__peg_._1328.
- CMP-N-acetylneuraminate + GM1 ⇌ CMP + H+ + GD1b in the cytosol. rxn06759 (EC 2.4.99.8), encoded by 1582__SBML_DOTNSBML_DOT__peg_._1328.
- ATP + Nucleoside phosphate ⇌ ADP + NDP in the cytosol. ATP:nucleoside-phosphate phosphotransferase (EC 2.7.4.4), encoded by 1582__SBML_DOTNSBML_DOT__peg_._1336.
- 24 ATP + 24 D-Alanine + Myristoyllipoteichoic acid (n=24), linked, unsubstituted → 24 PPi + 24 AMP + 50 H+ + Myristoyllipoteichoic acid (n=24), linked, D-alanine substituted in the cytosol. myristoyl-lipoteichoic acid synthesis (n=24), unlinked, D-alanine substituted, encoded by 1582__SBML_DOTNSBML_DOT__peg_._1133.
- ATP + 1,2-Diacyl-sn-glycerol ditetradec-7-enoyl ⇌ ADP + 1,2-ditetradec-7-enoyl-sn-glycerol 3-phosphate in the cytosol. diacylglycerol kinase (n-C14:1) (EC 2.7.1.107), encoded by 1582__SBML_DOTNSBML_DOT__peg_._1537.
- CTP + 1,2-ditetradec-7-enoyl-sn-glycerol 3-phosphate ⇌ PPi + H+ + CDP-1,2-ditetradec-7-enoylglycerol in the cytosol. CDP-diacylglycerol synthetase (n-C14:1) (EC 2.7.7.41), encoded by 1582__SBML_DOTNSBML_DOT__peg_._1386.
- H2S2O3 + O-Acetyl-L-serine + trdrd → Acetate + H+ + Sulfite + L-Cysteine + trdox in the cytosol. O3-acetyl-L-serine:thiosulfate 2-amino-2-carboxyethyltransferase (reducing, L-cysteine-forming) (EC 2.5.1.47, 2.5.1.49), encoded by 1582__SBML_DOTNSBML_DOT__peg_._456.
- Citrate ⇌ Acetate + Oxaloacetate in the cytosol. citrate oxaloacetate-lyase (forming acetate from the pro-S carboxymethyl group of citrate) (EC 4.1.3.6), encoded by 1582__SBML_DOTNSBML_DOT__peg_._937 or 1582__SBML_DOTNSBML_DOT__peg_._938 or 1582__SBML_DOTNSBML_DOT__peg_._936.
- NAD + (R)-Mandelate ⇌ NADH + H+ + Benzoylformate in the cytosol. rxn02687 (EC 1.1.1.379, 1.2.1.-), encoded by 1582__SBML_DOTNSBML_DOT__peg_._2118.
- Malonyl-acyl-carrierprotein- + 4-methyl-pentanoyl-ACP → CO2 + ACP + 6-methyl-3-oxo-heptanoyl-ACP in the cytosol. 4-methyl-pentanoyl-ACP:malonyl-[acyl-carrier-protein] C-acyltransferase (decarboxylating) (EC 2.3.1.0), encoded by 1582__SBML_DOTNSBML_DOT__peg_._391 and 1582__SBML_DOTNSBML_DOT__peg_._396.
- ATP + Volemulose ⇌ ADP + Sedoheptulose 1-phosphate in the cytosol. ATP:sedoheptulose 1-phosphotransferase (EC 2.7.1.3), encoded by 1582__SBML_DOTNSBML_DOT__peg_._1100.
- NADH + 2 H+ + Riboflavin ⇌ NAD + Reduced riboflavin in the cytosol. reduced-riboflavin:NAD+ oxidoreductase (EC 1.5.1.30, 1.5.1.41), encoded by 1582__SBML_DOTNSBML_DOT__peg_._1325.
- H+ + ALCTT → CO2 + ACTN in the cytosol. 2-Acetolactate carboxy-lyase (EC 4.1.1.5), encoded by 1582__SBML_DOTNSBML_DOT__peg_._955.
- NAD + TTP ⇌ NADP + H+ + dTDP in the cytosol. NAD kinase (dTTP) (EC 2.7.1.23), encoded by 1582__SBML_DOTNSBML_DOT__peg_._2137.
- H2O + gly-pro-L → Glycine + L-Proline in the cytosol. methionyl aminopeptidase, encoded by 1582__SBML_DOTNSBML_DOT__peg_._1873 or (1582__SBML_DOTNSBML_DOT__peg_._1321 or 1582__SBML_DOTNSBML_DOT__peg_._982).
- L-Lactate + Ubiquinone-8 → Pyruvate + Ubiquinol-8 in the cytosol. lactate oxidation (EC 1.1.2.3), encoded by 1582__SBML_DOTNSBML_DOT__peg_._1633 or 1582__SBML_DOTNSBML_DOT__peg_._2430 or 1582__SBML_DOTNSBML_DOT__peg_._2705 or 1582__SBML_DOTNSBML_DOT__peg_._340.
- TPP + ALCTT ⇌ Pyruvate + 2-Hydroxyethyl-ThPP in the cytosol. 2-Acetolactate pyruvate-lyase (carboxylating) (EC 2.2.1.6), encoded by 1582__SBML_DOTNSBML_DOT__peg_._954.
- Malonyl-acyl-carrierprotein- + 6-methyl-heptanoyl-ACP → CO2 + ACP + 8-methyl-3-oxo-nonanoyl-ACP in the cytosol. 6-methyl-heptanoyl-ACP:malonyl-[acyl-carrier-protein] C-acyltransferase (decarboxylating) (EC 2.3.1.0), encoded by 1582__SBML_DOTNSBML_DOT__peg_._391 and 1582__SBML_DOTNSBML_DOT__peg_._396.
- ATP + 1,2-Diisopentadecanoyl-sn-glycerol ⇌ ADP + 1,2-diisopentadecanoyl-sn-glycerol 3-phosphate in the cytosol. isopentadecanoyl-Diacylglycerol kinase (EC 2.7.1.107), encoded by 1582__SBML_DOTNSBML_DOT__peg_._1537.
- CTP + 1,2-diisopentadecanoyl-sn-glycerol 3-phosphate ⇌ PPi + H+ + CDP-1,2-diisopentadecanoylglycerol in the cytosol. isopentadecanoyl-phosphatidate cytidylyltransferase (EC 2.7.7.41), encoded by 1582__SBML_DOTNSBML_DOT__peg_._1386.
- H2O + H+ + Biuret ⇌ CO2 + NH3 + Urea in the cytosol. Biuret amidohydrolase (EC 3.5.1.84), encoded by 1582__SBML_DOTNSBML_DOT__peg_._2265.
- D-Ribose ⇌ D-Ribulose in the cytosol. D-ribose aldose-ketose-isomerase (EC 5.3.1.20), encoded by 1582__SBML_DOTNSBML_DOT__peg_._1664.
- ATP + 1,2-Diacyl-sn-glycerol dioctadec-11-enoyl ⇌ ADP + 1,2-dioctadec-11-enoyl-sn-glycerol 3-phosphate in the cytosol. diacylglycerol kinase (n-C18:1) (EC 2.7.1.107), encoded by 1582__SBML_DOTNSBML_DOT__peg_._1537.
- CTP + 1,2-dioctadec-11-enoyl-sn-glycerol 3-phosphate ⇌ PPi + H+ + CDP-1,2-dioctadec-11-enoylglycerol in the cytosol. CDP-diacylglycerol synthetase (n-C18:1) (EC 2.7.7.41), encoded by 1582__SBML_DOTNSBML_DOT__peg_._1386.
- ATP + 1,2-Diacyl-sn-glycerol dihexadecanoyl ⇌ ADP + 1,2-dihexadecanoyl-sn-glycerol 3-phosphate in the cytosol. diacylglycerol kinase (n-C16:0) (EC 2.7.1.107), encoded by 1582__SBML_DOTNSBML_DOT__peg_._1537.
- CTP + 1,2-dihexadecanoyl-sn-glycerol 3-phosphate ⇌ PPi + H+ + CDP-1,2-dihexadecanoylglycerol in the cytosol. CDP-diacylglycerol synthetase (n-C16:0) (EC 2.7.7.41), encoded by 1582__SBML_DOTNSBML_DOT__peg_._1386.
- 24 ATP + 24 D-Alanine + Isopentadecanoyllipoteichoic acid (n=24), linked, unsubstituted → 24 PPi + 24 AMP + 48 H+ + Isopentadecanoyllipoteichoic acid (n=24), linked, D-alanine substituted in the cytosol. isopentadecanoyl-lipoteichoic acid synthesis (n=24), unlinked, D-alanine substituted, encoded by 1582__SBML_DOTNSBML_DOT__peg_._1133.
- ATP + NH3 + Undecaprenyl-diphospho-N-acetylmuramoyl-(N-acetylglucosamine)-L-alanyl-D-glutamyl-L-lysyl-D-alanyl-D-alanine → ADP + Phosphate + H+ + Undecaprenyl-diphospho-N-acetylmuramoyl-(N-acetylglucosamine)-L-alanyl-D-glutaminyl-L-lysyl-D-alanyl-D-alanine in the cytosol. Undecaprenyl-diphospho-N-acetylmuramoyl-(N-acetylglucosamine)- (EC 6.3.1.2), encoded by 1582__SBML_DOTNSBML_DOT__peg_._1313.
- H+ + dATP + GMP ⇌ GDP + dADP in the cytosol. guanylate kinase (GMP:dATP), encoded by 1582__SBML_DOTNSBML_DOT__peg_._1336.
- NAD + 5beta-Cholestane-3alpha,7alpha,26-triol ⇌ NADH + H+ + 3alpha,7alpha-Dihydroxy-5beta-cholestan-26-al in the cytosol. rxn03282 (EC 1.1.1.1), encoded by 1582__SBML_DOTNSBML_DOT__peg_._185 or 1582__SBML_DOTNSBML_DOT__peg_._294.
- H2O + Brachiose → 2 D-Glucose in the cytosol. Isomaltose 6-alpha-D-glucanohydrolase (EC 3.2.1.10), encoded by 1582__SBML_DOTNSBML_DOT__peg_._1855 or 1582__SBML_DOTNSBML_DOT__peg_._2035.
- → RNA transcription in the cytosol. RNA transcription, encoded by 1582__SBML_DOTNSBML_DOT__peg_._1205 and 1582__SBML_DOTNSBML_DOT__peg_._1254 and 1582__SBML_DOTNSBML_DOT__peg_._1359 and 1582__SBML_DOTNSBML_DOT__peg_._1391 and 1582__SBML_DOTNSBML_DOT__peg_._1846 and 1582__SBML_DOTNSBML_DOT__peg_._1847 and 1582__SBML_DOTNSBML_DOT__peg_._2946 and 1582__SBML_DOTNSBML_DOT__peg_._2947 and 1582__SBML_DOTNSBML_DOT__peg_._548.
- H2O + N-Methylhexanamide ⇌ Methanamine + Hexanoate in the cytosol. N-Methylhexanamide amidohydrolase (EC 3.5.1.39), encoded by 1582__SBML_DOTNSBML_DOT__peg_._2165.
- ATP + Protein tyrosine ⇌ ADP + Protein tyrosine phosphate in the cytosol. ATP:[protein]-L-tyrosine O-phosphotransferase (receptor-type) (EC 2.7.10.1, 2.7.10.2, 2.7.12.1), encoded by 1582__SBML_DOTNSBML_DOT__peg_._755.
- alpha-D-Hexose 1-phosphate ⇌ alpha-D-Hexose 6-phosphate in the cytosol. alpha-D-Hexose 1-phosphate 1,6-phosphomutase (EC 5.4.2.2), encoded by 1582__SBML_DOTNSBML_DOT__peg_._2031.
- 24 ATP + 24 D-Alanine + Isotetradecanoyllipoteichoic acid (n=24), linked, unsubstituted → 24 PPi + 24 AMP + 48 H+ + Isotetradecanoyllipoteichoic acid (n=24), linked, D-alanine substituted in the cytosol. isotetradecanoyl-lipoteichoic acid synthesis (n=24), unlinked, D-alanine substituted, encoded by 1582__SBML_DOTNSBML_DOT__peg_._1133.
- H2O + Ala-Leu → L-Alanine + L-Leucine in the cytosol. aminopeptidase (EC 3.4.13.18), encoded by 1582__SBML_DOTNSBML_DOT__peg_._1873 or (1582__SBML_DOTNSBML_DOT__peg_._1321 or 1582__SBML_DOTNSBML_DOT__peg_._982).
- NAD + Secondary alcohol ⇌ NADH + H+ + Ketone in the cytosol. Secondary_alcohol:NAD+ oxidoreductase (EC 1.1.1.1), encoded by 1582__SBML_DOTNSBML_DOT__peg_._185 or 1582__SBML_DOTNSBML_DOT__peg_._294.
- 24 UDP-glucose + Myristoyllipoteichoic acid (n=24), linked, unsubstituted ⇌ 24 UDP + Myristoyllipoteichoic acid (n=24), linked, glucose substituted in the cytosol. myristoyl-lipoteichoic acid synthesis (n=24), linked, glucose substituted (EC 2.4.1.52), encoded by 1582__SBML_DOTNSBML_DOT__peg_._2147 or 1582__SBML_DOTNSBML_DOT__peg_._2148 or 1582__SBML_DOTNSBML_DOT__peg_._374.
- → Protein biosynthesis in the cytosol. Protein biosynthesis, encoded by (1582__SBML_DOTNSBML_DOT__peg_._1462 or 1582__SBML_DOTNSBML_DOT__peg_._2153) and (1582__SBML_DOTNSBML_DOT__peg_._2545 or 1582__SBML_DOTNSBML_DOT__peg_._948) and 1582__SBML_DOTNSBML_DOT__peg_._1046 and 1582__SBML_DOTNSBML_DOT__peg_._1047 and 1582__SBML_DOTNSBML_DOT__peg_._1048 and 1582__SBML_DOTNSBML_DOT__peg_._1119 and 1582__SBML_DOTNSBML_DOT__peg_._1191 and 1582__SBML_DOTNSBML_DOT__peg_._1192 and 1582__SBML_DOTNSBML_DOT__peg_._1204 and 1582__SBML_DOTNSBML_DOT__peg_._1206 and 1582__SBML_DOTNSBML_DOT__peg_._1207 and 1582__SBML_DOTNSBML_DOT__peg_._1208 and 1582__SBML_DOTNSBML_DOT__peg_._1212 and 1582__SBML_DOTNSBML_DOT__peg_._1213 and 1582__SBML_DOTNSBML_DOT__peg_._1214 and 1582__SBML_DOTNSBML_DOT__peg_._1215 and 1582__SBML_DOTNSBML_DOT__peg_._1216 and 1582__SBML_DOTNSBML_DOT__peg_._1217 and 1582__SBML_DOTNSBML_DOT__peg_._1218 and 1582__SBML_DOTNSBML_DOT__peg_._1219 and 1582__SBML_DOTNSBML_DOT__peg_._1220 and 1582__SBML_DOTNSBML_DOT__peg_._1221 and 1582__SBML_DOTNSBML_DOT__peg_._1222 and 1582__SBML_DOTNSBML_DOT__peg_._1223 and 1582__SBML_DOTNSBML_DOT__peg_._1224 and 1582__SBML_DOTNSBML_DOT__peg_._1225 and 1582__SBML_DOTNSBML_DOT__peg_._1226 and 1582__SBML_DOTNSBML_DOT__peg_._1227 and 1582__SBML_DOTNSBML_DOT__peg_._1228 and 1582__SBML_DOTNSBML_DOT__peg_._1229 and 1582__SBML_DOTNSBML_DOT__peg_._1230 and 1582__SBML_DOTNSBML_DOT__peg_._1231 and 1582__SBML_DOTNSBML_DOT__peg_._1236 and 1582__SBML_DOTNSBML_DOT__peg_._1237 and 1582__SBML_DOTNSBML_DOT__peg_._1255 and 1582__SBML_DOTNSBML_DOT__peg_._1265 and 1582__SBML_DOTNSBML_DOT__peg_._1267 and 1582__SBML_DOTNSBML_DOT__peg_._1293 and 1582__SBML_DOTNSBML_DOT__peg_._1294 and 1582__SBML_DOTNSBML_DOT__peg_._1318 and 1582__SBML_DOTNSBML_DOT__peg_._1320 and 1582__SBML_DOTNSBML_DOT__peg_._1340 and 1582__SBML_DOTNSBML_DOT__peg_._1347 and 1582__SBML_DOTNSBML_DOT__peg_._1365 and 1582__SBML_DOTNSBML_DOT__peg_._1369 and 1582__SBML_DOTNSBML_DOT__peg_._1381 and 1582__SBML_DOTNSBML_DOT__peg_._1527 and 1582__SBML_DOTNSBML_DOT__peg_._1528 and 1582__SBML_DOTNSBML_DOT__peg_._1533 and 1582__SBML_DOTNSBML_DOT__peg_._1707 and 1582__SBML_DOTNSBML_DOT__peg_._1708 and 1582__SBML_DOTNSBML_DOT__peg_._1714 and 1582__SBML_DOTNSBML_DOT__peg_._1741 and 1582__SBML_DOTNSBML_DOT__peg_._2288 and 1582__SBML_DOTNSBML_DOT__peg_._2318 and 1582__SBML_DOTNSBML_DOT__peg_._2324 and 1582__SBML_DOTNSBML_DOT__peg_._2523 and 1582__SBML_DOTNSBML_DOT__peg_._2528 and 1582__SBML_DOTNSBML_DOT__peg_._2558 and 1582__SBML_DOTNSBML_DOT__peg_._2564 and 1582__SBML_DOTNSBML_DOT__peg_._2701 and 1582__SBML_DOTNSBML_DOT__peg_._2723 and 1582__SBML_DOTNSBML_DOT__peg_._2782 and 1582__SBML_DOTNSBML_DOT__peg_._2907 and 1582__SBML_DOTNSBML_DOT__peg_._319 and 1582__SBML_DOTNSBML_DOT__peg_._347 and 1582__SBML_DOTNSBML_DOT__peg_._357 and 1582__SBML_DOTNSBML_DOT__peg_._531 and 1582__SBML_DOTNSBML_DOT__peg_._550 and 1582__SBML_DOTNSBML_DOT__peg_._551 and 1582__SBML_DOTNSBML_DOT__peg_._637 and 1582__SBML_DOTNSBML_DOT__peg_._68 and 1582__SBML_DOTNSBML_DOT__peg_._820 and 1582__SBML_DOTNSBML_DOT__peg_._843 and 1582__SBML_DOTNSBML_DOT__peg_._845.
- NAD + D-mannitol-1-phosphate ⇌ NADH + H+ + D-fructose-6-phosphate in the cytosol. D-Mannitol-1-phosphate:NAD+ 5-oxidoreductase (EC 1.1.1.17), encoded by 1582__SBML_DOTNSBML_DOT__peg_._1621 or 1582__SBML_DOTNSBML_DOT__peg_._1621.
- ITP + D-fructose-6-phosphate ⇌ H+ + IDP + D-fructose-1,6-bisphosphate in the cytosol. ITP:D-fructose-6-phosphate 1-phosphotransferase (EC 2.7.1.11), encoded by 1582__SBML_DOTNSBML_DOT__peg_._2599.
- UTP + D-fructose-6-phosphate ⇌ UDP + H+ + D-fructose-1,6-bisphosphate in the cytosol. UTP:D-fructose-6-phosphate 1-phosphotransferase (EC 2.7.1.11), encoded by 1582__SBML_DOTNSBML_DOT__peg_._2599.
- ADP + D-fructose-6-phosphate ⇌ AMP + 2 H+ + D-fructose-1,6-bisphosphate in the cytosol. ADP:D-fructose-6-phosphate 1-phosphotransferase (EC 2.7.1.146), encoded by 1582__SBML_DOTNSBML_DOT__peg_._2441.
- CTP + D-fructose-6-phosphate ⇌ H+ + CDP + D-fructose-1,6-bisphosphate in the cytosol. CTP:D-fructose-6-phosphate 1-phosphotransferase (EC 2.7.1.11), encoded by 1582__SBML_DOTNSBML_DOT__peg_._2599.
- D-mannose-6-phosphate ⇌ D-fructose-6-phosphate in the cytosol. D-mannose-6-phosphate aldose-ketose-isomerase (EC 5.3.1.8), encoded by 1582__SBML_DOTNSBML_DOT__peg_._993.
- D-glucose-6-phosphate ⇌ D-fructose-6-phosphate in the cytosol. D-glucose-6-phosphate aldose-ketose-isomerase (EC 5.3.1.9), encoded by 1582__SBML_DOTNSBML_DOT__peg_._1993.
- Malonyl-acyl-carrierprotein- + 12-methyl-tridecanoyl-ACP → CO2 + ACP + 14-methyl-3-oxo-pentadecanoyl-ACP in the cytosol. 12-methyl-tridecanoyl-ACP:malonyl-[acyl-carrier-protein] C-acyltransferase (decarboxylating) (EC 2.3.1.0), encoded by 1582__SBML_DOTNSBML_DOT__peg_._391 and 1582__SBML_DOTNSBML_DOT__peg_._396.
- ATP + 1,2-Diisohexadecanoyl-sn-glycerol ⇌ ADP + 1,2-diisohexadecanoyl-sn-glycerol 3-phosphate in the cytosol. isohexadecanoyl-Diacylglycerol kinase (EC 2.7.1.107), encoded by 1582__SBML_DOTNSBML_DOT__peg_._1537.
- CTP + 1,2-diisohexadecanoyl-sn-glycerol 3-phosphate ⇌ PPi + H+ + CDP-1,2-diisohexadecanoylglycerol in the cytosol. isohexadecanoyl-phosphatidate cytidylyltransferase (EC 2.7.7.41), encoded by 1582__SBML_DOTNSBML_DOT__peg_._1386.
- 24 ATP + 24 D-Alanine + Palmitoyllipoteichoic acid (n=24), linked, unsubstituted → 24 PPi + 24 AMP + 48 H+ + Palmitoyllipoteichoic acid (n=24), linked, D-alanine substituted in the cytosol. palmitoyl-lipoteichoic acid synthesis (n=24), unlinked, D-alanine substituted, encoded by 1582__SBML_DOTNSBML_DOT__peg_._1133.
- 24 ATP + 24 D-Alanine + Isohexadecanoyllipoteichoic acid (n=24), linked, unsubstituted → 24 PPi + 24 AMP + 48 H+ + Isohexadecanoyllipoteichoic acid (n=24), linked, D-alanine substituted in the cytosol. isohexadecanoyl-lipoteichoic acid synthesis (n=24), unlinked, D-alanine substituted, encoded by 1582__SBML_DOTNSBML_DOT__peg_._1133.
- 5 H2O + Dextrin → 6 D-Glucose in the cytosol. Maltodextrin glucosidase (dextrin), encoded by 1582__SBML_DOTNSBML_DOT__peg_._1855 or 1582__SBML_DOTNSBML_DOT__peg_._2035.
- 24 UDP-glucose + Anteisopentadecanoyllipoteichoic acid (n=24), linked, unsubstituted ⇌ 24 UDP + Anteisopentadecanoyllipoteichoic acid (n=24), linked, glucose substituted in the cytosol. anteisopentadecanoyl-lipoteichoic acid synthesis (n=24), linked, glucose substituted (EC 2.4.1.52), encoded by 1582__SBML_DOTNSBML_DOT__peg_._2147 or 1582__SBML_DOTNSBML_DOT__peg_._2148 or 1582__SBML_DOTNSBML_DOT__peg_._374.
- UDP-glucosamine ⇌ UDP-galactosamine in the cytosol. UDPglucosamine 4-epimerase (EC 5.1.3.16), encoded by 1582__SBML_DOTNSBML_DOT__peg_._623 or 1582__SBML_DOTNSBML_DOT__peg_._668.
- H2O + Arbutin-6P ⇌ D-glucose-6-phosphate + Quinol in the cytosol. Arbutin 6-phosphate glucohydrolase (EC 3.2.1.86), encoded by 1582__SBML_DOTNSBML_DOT__peg_._1790 or 1582__SBML_DOTNSBML_DOT__peg_._2263.
- H2O + Salicin-6P → D-glucose-6-phosphate + Saligenin in the cytosol. 6-phospho-beta-glucosidase, encoded by 1582__SBML_DOTNSBML_DOT__peg_._1790 or 1582__SBML_DOTNSBML_DOT__peg_._2263.
- 45 UDPglucuronate + 45 UDP-N-acetyl-D-galactosamine ⇌ 45 UDP + 45 UMP + teichuronic acid (GlcA + GalNac, 45 repeating unit) in the cytosol. teichuronic acid (n=45), unlinked, GalNAc-GlcA repeated, encoded by 1582__SBML_DOTNSBML_DOT__peg_._2837.
- ATP + Phycite ⇌ ADP + D-Erythritol 4-phosphate in the cytosol. ATP:erythritol 4-phosphotransferase (EC 2.7.1.27), encoded by 1582__SBML_DOTNSBML_DOT__peg_._1864 or 1582__SBML_DOTNSBML_DOT__peg_._671 or 1582__SBML_DOTNSBML_DOT__peg_._672.
- hexadecanoyl-acp + Malonyl-acyl-carrierprotein- → CO2 + ACP + 3-Oxooctodecanoyl-ACP in the cytosol. 3-Oxooctodecanoyl-ACP:malonyl-[acyl-carrier-protein] C-acyltransferase (decarboxylating) (EC 2.3.1.0), encoded by 1582__SBML_DOTNSBML_DOT__peg_._391 and 1582__SBML_DOTNSBML_DOT__peg_._396.
- H2O + 5-Hydroxyisourate → CO2 + H+ + (R)-Allantoin in the cytosol. rxn04132, no gene assigned.
- L-Lactate + Menaquinone 8 → Pyruvate + Menaquinol 8 in the cytosol. L-Lactate dehydrogenase (menaquinone) (EC 1.1.2.3), encoded by 1582__SBML_DOTNSBML_DOT__peg_._1633 or 1582__SBML_DOTNSBML_DOT__peg_._2430 or 1582__SBML_DOTNSBML_DOT__peg_._2705 or 1582__SBML_DOTNSBML_DOT__peg_._340.
- ATP + Viomycin ⇌ ADP + H+ + O-Phosphoviomycin in the cytosol. ATP:viomycin O-phosphotransferase (EC 2.7.1.103), encoded by 1582__SBML_DOTNSBML_DOT__peg_._1537.
- ATP + 1,2-Dianteisopentadecanoyl-sn-glycerol ⇌ ADP + 1,2-dianteisopentadecanoyl-sn-glycerol 3-phosphate in the cytosol. anteisopentadecanoyl-Diacylglycerol kinase (EC 2.7.1.107), encoded by 1582__SBML_DOTNSBML_DOT__peg_._1537.
- CTP + 1,2-dianteisopentadecanoyl-sn-glycerol 3-phosphate ⇌ PPi + H+ + CDP-1,2-dianteisopentadecanoylglycerol in the cytosol. anteisopentadecanoyl-phosphatidate cytidylyltransferase (EC 2.7.7.41), encoded by 1582__SBML_DOTNSBML_DOT__peg_._1386.
- 24 ATP + 24 D-Alanine + Anteisopentadecanoyllipoteichoic acid (n=24), linked, unsubstituted → 24 PPi + 24 AMP + 47 H+ + Anteisopentadecanoyllipoteichoic acid (n=24), linked, D-alanine substituted in the cytosol. anteisopentadecanoyl-lipoteichoic acid synthesis (n=24), unlinked, D-alanine substituted, encoded by 1582__SBML_DOTNSBML_DOT__peg_._1133.
- ATP + Protein histidine ⇌ ADP + H+ + Protein N-pros-phosphohistidine in the cytosol. ATP:protein-L-histidine N(pi)-phosphotransferase (EC 2.7.13.1), encoded by 1582__SBML_DOTNSBML_DOT__peg_._2198 or 1582__SBML_DOTNSBML_DOT__peg_._2788.
- 24 UDP-glucose + Isotetradecanoyllipoteichoic acid (n=24), linked, unsubstituted ⇌ 24 UDP + Isotetradecanoyllipoteichoic acid (n=24), linked, glucose substituted in the cytosol. isotetradecanoyl-lipoteichoic acid synthesis (n=24), linked, glucose substituted (EC 2.4.1.52), encoded by 1582__SBML_DOTNSBML_DOT__peg_._2147 or 1582__SBML_DOTNSBML_DOT__peg_._2148 or 1582__SBML_DOTNSBML_DOT__peg_._374.
- CMP-N-acetylneuraminate + GM2 ⇌ CMP + H+ + GD2 in the cytosol. rxn06750 (EC 2.4.99.8), encoded by 1582__SBML_DOTNSBML_DOT__peg_._1328.
- Isopentenyldiphosphate + pendp → PPi + H+ + all-trans-Hexaprenyl diphosphate in the cytosol. PPTT (EC 2.5.1.-, 2.5.1.33), encoded by (1582__SBML_DOTNSBML_DOT__peg_._2199 or 1582__SBML_DOTNSBML_DOT__peg_._2537) or 1582__SBML_DOTNSBML_DOT__peg_._2538.
- Isopentenyldiphosphate + all-trans-Hexaprenyl diphosphate → PPi + H+ + all-trans-Heptaprenyl diphosphate in the cytosol. trans-hexaprenyltranstransferase (EC 2.5.1.-, 2.5.1.30), encoded by (1582__SBML_DOTNSBML_DOT__peg_._2199 or 1582__SBML_DOTNSBML_DOT__peg_._2537) and 1582__SBML_DOTNSBML_DOT__peg_._2538.
- Isopentenyldiphosphate + all-trans-Heptaprenyl diphosphate → PPi + H+ + Farnesylfarnesylgeraniol in the cytosol. rxn12008 (EC 2.5.1.-), no gene assigned.
- Protein serine ⇌ [Protein]-D-serine in the cytosol. [Protein]-L-serine epimerase (EC 5.1.1.16), encoded by 1582__SBML_DOTNSBML_DOT__peg_._1135.
- CMP-N-acetylneuraminate + alpha-N-Acetylneuraminyl-2,3-beta-D-galactosyl-R ⇌ CMP + H+ + alpha-N-Acetylneuraminyl-2,8-alpha-N-acetylneuraminyl-2,3-beta-D- galactosyl-R in the cytosol. CMP-N-acetylneuraminate:alpha-N-acetylneuraminyl-2,3-beta-D-galactoside alpha-2,8-N-acetylneuraminyltransferase (EC 2.4.99.8), encoded by 1582__SBML_DOTNSBML_DOT__peg_._1328.
- H2O + S-Methyl-3-phospho-1-thio-D-glycerate ⇌ Phosphate + H+ + S-Methyl-1-thio-D-glycerate in the cytosol. S-Methyl-3-phospho-1-thio-D-glycerate phosphohydrolase (EC 3.1.3.14), encoded by 1582__SBML_DOTNSBML_DOT__peg_._275.
- 24 UDP-glucose + Isohexadecanoyllipoteichoic acid (n=24), linked, unsubstituted ⇌ 24 UDP + Isohexadecanoyllipoteichoic acid (n=24), linked, glucose substituted in the cytosol. isohexadecanoyl-lipoteichoic acid synthesis (n=24), linked, glucose substituted (EC 2.4.1.52), encoded by 1582__SBML_DOTNSBML_DOT__peg_._2147 or 1582__SBML_DOTNSBML_DOT__peg_._2148 or 1582__SBML_DOTNSBML_DOT__peg_._374.
- 3-Lysolecithin ⇌ 2-Lysolecithin in the cytosol. Lysolecithin 2,3-acylmutase (EC 5.4.1.1), encoded by 1582__SBML_DOTNSBML_DOT__peg_._2068 or 1582__SBML_DOTNSBML_DOT__peg_._2212.
- NAD + Dihydrolipoamide ⇌ NADH + H+ + Lipoamide in the cytosol. Dihydrolipoamide:NAD+ oxidoreductase (EC 1.8.1.4), encoded by 1582__SBML_DOTNSBML_DOT__peg_._727 or 1582__SBML_DOTNSBML_DOT__peg_._2429.
- 2-Oxoglutarate + H+ + Lipoamide ⇌ CO2 + S-Succinyldihydrolipoamide in the cytosol. 2-oxoglutarate:[dihydrolipoyllysine-residue succinyltransferase]-lipoyllysine 2-oxidoreductase (decarboxylating, acceptor-succinylating) (EC 1.2.4.2), encoded by 1582__SBML_DOTNSBML_DOT__peg_._1438.
- ATP + 1,2-Diacyl-sn-glycerol didodecanoyl ⇌ ADP + 1,2-didodecanoyl-sn-glycerol 3-phosphate in the cytosol. diacylglycerol kinase (n-C12:0) (EC 2.7.1.107), encoded by 1582__SBML_DOTNSBML_DOT__peg_._1537.
- CTP + 1,2-didodecanoyl-sn-glycerol 3-phosphate ⇌ PPi + H+ + CDP-1,2-didodecanoylglycerol in the cytosol. CDP-diacylglycerol synthetase (n-C12:0) (EC 2.7.7.41), encoded by 1582__SBML_DOTNSBML_DOT__peg_._1386.
- H2O + cellobiose 6-phoshate → D-Glucose + D-glucose-6-phosphate in the cytosol. 6-phospho-beta-D-glucosyl-(1->4)-D-glucose 6-phosphoglucohydrolase (EC 3.2.1.86), encoded by (1582__SBML_DOTNSBML_DOT__peg_._1790 or 1582__SBML_DOTNSBML_DOT__peg_._2263) or (1582__SBML_DOTNSBML_DOT__peg_._1790 or 1582__SBML_DOTNSBML_DOT__peg_._2263).
- ATP + NH3 + Undecaprenyl-diphospho-N-acetylmuramoyl--N-acetylglucosamine-L-ala-D-glu-meso-2-6-diaminopimeloyl-D-ala-D-ala → ADP + Phosphate + H+ + Undecaprenyl-diphospho-N-acetylmuramoyl-(N-acetylglucosamine)-L-alanyl-D-glutaminyl-meso-2,6-diaminopimeloyl-D-alanyl-D-alanine in the cytosol. Undecaprenyl-diphospho-N-acetylmuramoyl-(N-acetylglucosamine)- (EC 6.3.1.2), encoded by 1582__SBML_DOTNSBML_DOT__peg_._1313.
- AMP + Triphosphate ⇌ ADP + PPi in the cytosol. adenylate kinase (Inorganic triphosphate), encoded by 1582__SBML_DOTNSBML_DOT__peg_._1210.
- H2O + 5-Hydroxyisourate → CO2 + H+ + Allantoin in the cytosol. rxn04133, no gene assigned.
- Malonyl-acyl-carrierprotein- + 8-methyl-nonanoyl-ACP → CO2 + ACP + 10-methyl-3-oxo-undecanoyl-ACP in the cytosol. 8-methyl-nonanoyl-ACP:malonyl-[acyl-carrier-protein] C-acyltransferase (decarboxylating) (EC 2.3.1.0), encoded by 1582__SBML_DOTNSBML_DOT__peg_._391 and 1582__SBML_DOTNSBML_DOT__peg_._396.
- H2O2 + trdrd → 2 H2O + trdox in the cytosol. hydrogen peroxide reductase (thioredoxin) (EC 1.11.1.-), encoded by Thioredoxin or Thioredoxin.
- H2O + Cystathionine → NH3 + Pyruvate + Homocysteine in the cytosol. Cystathionine L-homocysteine-lyase (deaminating) (EC 4.4.1.8), encoded by 1582__SBML_DOTNSBML_DOT__peg_._2145.
- ATP + 1,2-Diisotetradecanoyl-sn-glycerol ⇌ ADP + 1,2-diisotetradecanoyl-sn-glycerol 3-phosphate in the cytosol. isotetradecanoyl-Diacylglycerol kinase (EC 2.7.1.107), encoded by 1582__SBML_DOTNSBML_DOT__peg_._1537.
- CTP + 1,2-diisotetradecanoyl-sn-glycerol 3-phosphate ⇌ PPi + H+ + CDP-1,2-diisotetradecanoylglycerol in the cytosol. isotetradecanoyl-phosphatidate cytidylyltransferase (EC 2.7.7.41), encoded by 1582__SBML_DOTNSBML_DOT__peg_._1386.
- S-Alkyl-L-cysteine S-oxide ⇌ Dehydroalanine + Alkyl sulfenate in the cytosol. S-Alkyl-L-cysteine S-oxide alkyl-sulfenate-lyase (EC 4.4.1.4), encoded by 1582__SBML_DOTNSBML_DOT__peg_._2145.
- ATP + 1,2-Diacyl-sn-glycerol ditetradecanoyl ⇌ ADP + 1,2-ditetradecanoyl-sn-glycerol 3-phosphate in the cytosol. diacylglycerol kinase (n-C14:0) (EC 2.7.1.107), encoded by 1582__SBML_DOTNSBML_DOT__peg_._1537.
- CTP + 1,2-ditetradecanoyl-sn-glycerol 3-phosphate ⇌ PPi + H+ + CDP-1,2-ditetradecanoylglycerol in the cytosol. CDP-diacylglycerol synthetase (n-C14:0) (EC 2.7.7.41), encoded by 1582__SBML_DOTNSBML_DOT__peg_._1386.
- 2-Dehydropantoate ⇌ Formaldehyde + 3-Methyl-2-oxobutanoate in the cytosol. 2-dehydropantoate formaldehyde-lyase (3-methyl-2-oxobutanoate-forming) (EC 2.1.2.11, 4.1.2.12), encoded by 1582__SBML_DOTNSBML_DOT__peg_._1759.
- NAD + Formaldehyde + Mycothiol ⇌ NADH + H+ + S-Formylmycothiol in the cytosol. formaldehyde:NAD+ oxidoreductase (mycothiol-formylating) (EC 1.2.1.-, 1.2.1.66), encoded by 1582__SBML_DOTNSBML_DOT__peg_._2118.
- Malonyl-acyl-carrierprotein- + 10-methyl-undecanoyl-ACP → CO2 + ACP + 12-methyl-3-oxo-tridecanoyl-ACP in the cytosol. 10-methyl-undecanoyl-ACP:malonyl-[acyl-carrier-protein] C-acyltransferase (decarboxylating) (EC 2.3.1.0), encoded by 1582__SBML_DOTNSBML_DOT__peg_._391 and 1582__SBML_DOTNSBML_DOT__peg_._396.
- ATP + 1,2-Diacyl-sn-glycerol dihexadec-9-enoyl ⇌ ADP + 1,2-dihexadec-9-enoyl-sn-glycerol 3-phosphate in the cytosol. diacylglycerol kinase (n-C16:1) (EC 2.7.1.107), encoded by 1582__SBML_DOTNSBML_DOT__peg_._1537.
- CTP + 1,2-dihexadec-9-enoyl-sn-glycerol 3-phosphate ⇌ PPi + H+ + CDP-1,2-dihexadec-9-enoylglycerol in the cytosol. CDP-diacylglycerol synthetase (n-C16:1) (EC 2.7.7.41), encoded by 1582__SBML_DOTNSBML_DOT__peg_._1386.
- 45 CDPglycerol + N-Acetyl-beta-D-mannosaminyl-1,4-N-acetyl-D- glucosaminyldiphosphoundecaprenol → 45 CMP + 45 H+ + Prenol-45n teichoic acid in the cytosol. CDP-glycerol:poly(glycerophosphate) glycerophosphotransferase (EC 2.7.8.12), no gene assigned.
- 45 UDP-glucose + Prenol-45n teichoic acid ⇌ 45 UDP + Prenol-45n teichoic acid-glucose substituted in the cytosol. Poly(glycerol-phosphate) alpha-glucosyltransferase (EC 2.4.1.52), encoded by 1582__SBML_DOTNSBML_DOT__peg_._2147 or 1582__SBML_DOTNSBML_DOT__peg_._2148 or 1582__SBML_DOTNSBML_DOT__peg_._374.
- 45 ATP + 45 D-Alanine + Prenol-45n teichoic acid → 45 PPi + 45 AMP + 90 H+ + Prenol-45n teichoic acid-alanine substituted in the cytosol. D-alanine-poly(phosphoribitol) ligase (EC 6.1.1.13), encoded by 1582__SBML_DOTNSBML_DOT__peg_._1130 and 1582__SBML_DOTNSBML_DOT__peg_._1131 and 1582__SBML_DOTNSBML_DOT__peg_._1133.
- H+ + Glycerophosphoethanolamine + ocdca → H2O + 2-Acyl-sn-glycero-3-phosphoethanolamine (n-C18:0) in the cytosol. Lysophospholipase L2 (2-acylglycerophosphoethanolamine, n-C18:0) (EC 3.1.1.5), no gene assigned.
- H+ + ocdca + 2-Acyl-sn-glycero-3-phosphoethanolamine (n-C18:0) → H2O + phosphatidylethanolamine dioctadecanoyl in the cytosol. Phospholipase A1 (phosphatidylethanolamine, n-C18:0) (periplasm) (EC 3.1.1.32), no gene assigned.
- O2 + 2-Octaprenyl-6-methoxyphenol → H2O + 2-Octaprenyl-6-methoxy-1,4-benzoquinone in the cytosol. 2-octaprenyl-6-methoxyphenol hydroxylase, no gene assigned.
- H+ + ocdca + Glycerophosphoglycerol → H2O + 1-Acyl-sn-glycero-3-phosphoglycerol octadecanoyl in the cytosol. Lysophospholipase L1 (2-acylglycerophosphoglycerol, n-C18:0) (periplasm) (EC 3.1.1.5), no gene assigned.
- H+ + ocdca + 1-Acyl-sn-glycero-3-phosphoglycerol octadecanoyl → H2O + Phosphatidylglycerol dioctadecanoyl in the cytosol. Phospholipase A2 (phosphatidylglycerol, n-C18:0) (periplasm) (EC 3.1.1.4), no gene assigned.
- 2 Phosphatidylglycerol dioctadecanoyl → Glycerol + Stearoylcardiolipin (B. subtilis) in the cytosol. stearoyl-cardiolipin synthase, no gene assigned.
- UDP-glucose + 1,2-Diisoheptadecanoyl-sn-glycerol → UDP + Monoglucosyl-1,2 diisoheptadecanoylglycerol in the cytosol. isoheptadecanoyl-UDP-glucosyltransferase (monoglucosyl), no gene assigned.
- UDP-glucose + Monoglucosyl-1,2 diisoheptadecanoylglycerol → UDP + Diglucosyl-1,2 diisoheptadecanoylglycerol in the cytosol. isoheptadecanoyl-UDP-glucosyltransferase (diglucosyl), no gene assigned.
- 24 CDPglycerol + Diglucosyl-1,2 diisoheptadecanoylglycerol → 24 CMP + 24 H+ + Isoheptadecanoyllipoteichoic acid (n=24), linked, unsubstituted in the cytosol. isoheptadecanoyl-lipoteichoic acid synthesis (n=24), linked, unsubstituted (EC 2.7.8.12), no gene assigned.
- 24 UDP-glucose + Isoheptadecanoyllipoteichoic acid (n=24), linked, unsubstituted ⇌ 24 UDP + Isoheptadecanoyllipoteichoic acid (n=24), linked, glucose substituted in the cytosol. isoheptadecanoyl-lipoteichoic acid synthesis (n=24), linked, glucose substituted (EC 2.4.1.52), encoded by 1582__SBML_DOTNSBML_DOT__peg_._2147 or 1582__SBML_DOTNSBML_DOT__peg_._2148 or 1582__SBML_DOTNSBML_DOT__peg_._374.
- 24 ATP + 24 D-Alanine + Isoheptadecanoyllipoteichoic acid (n=24), linked, unsubstituted → 24 PPi + 24 AMP + 48 H+ + Isoheptadecanoyllipoteichoic acid (n=24), linked, D-alanine substituted in the cytosol. isoheptadecanoyl-lipoteichoic acid synthesis (n=24), unlinked, D-alanine substituted, encoded by 1582__SBML_DOTNSBML_DOT__peg_._1133.
- 24 UDP-N-acetylglucosamine + Isoheptadecanoyllipoteichoic acid (n=24), linked, unsubstituted → 24 UDP + Isoheptadecanoyllipoteichoic acid (n=24), linked, N-acetyl-D-glucosamine in the cytosol. isoheptadecanoyl-lipoteichoic acid synthesis (n=24), linked, N-acetylglucosamine substituted (EC 2.7.8.-), no gene assigned.
- H2O + Adenosine 3-5-bisphosphate → Phosphate + AMP in the cytosol. Adenosine 3',5'-bisphosphate 3'-phosphohydrolase (EC 3.1.3.7), no gene assigned.
- UDP-glucose + 1,2-Diacyl-sn-glycerol dioctadecanoyl → UDP + Monoglucosyl-1,2 distearoylglycerol in the cytosol. stearoyl-UDP-glucosyltransferase (monoglucosyl), no gene assigned.
- UDP-glucose + Monoglucosyl-1,2 distearoylglycerol → UDP + Diglucosyl-1,2 distearoylglycerol in the cytosol. stearoyl-UDP-glucosyltransferase (diglucosyl), no gene assigned.
- 24 CDPglycerol + Diglucosyl-1,2 distearoylglycerol → 24 CMP + 24 H+ + Stearoyllipoteichoic acid (n=24), linked, unsubstituted in the cytosol. stearoyl-lipoteichoic acid synthesis (n=24), linked, unsubstituted (EC 2.7.8.12), no gene assigned.
- 24 UDP-glucose + Stearoyllipoteichoic acid (n=24), linked, unsubstituted ⇌ 24 UDP + Stearoyllipoteichoic acid (n=24), linked, glucose substituted in the cytosol. stearoyl-lipoteichoic acid synthesis (n=24), linked, glucose substituted (EC 2.4.1.52), encoded by 1582__SBML_DOTNSBML_DOT__peg_._2147 or 1582__SBML_DOTNSBML_DOT__peg_._2148 or 1582__SBML_DOTNSBML_DOT__peg_._374.
- 24 ATP + 24 D-Alanine + Stearoyllipoteichoic acid (n=24), linked, unsubstituted → 24 PPi + 24 AMP + 48 H+ + Stearoyllipoteichoic acid (n=24), linked, D-alanine substituted in the cytosol. stearoyl-lipoteichoic acid synthesis (n=24), unlinked, D-alanine substituted, encoded by 1582__SBML_DOTNSBML_DOT__peg_._1133.
- 24 UDP-N-acetylglucosamine + Stearoyllipoteichoic acid (n=24), linked, unsubstituted → 24 UDP + Stearoyllipoteichoic acid (n=24), linked, N-acetyl-D-glucosamine in the cytosol. stearoyl-lipoteichoic acid synthesis (n=24), linked, N-acetylglucosamine substituted (EC 2.7.8.-), no gene assigned.
- H2O + 30 UDP-glucose + 30 UDP-N-acetyl-D-galactosamine → 30 UDP + 30 H+ + 30 UMP + tcam in the cytosol. TECA4S, no gene assigned.
- O2 + 2 2-Octaprenylphenol → 2 2-Octaprenyl-6-hydroxyphenol in the cytosol. 2-octaprenylphenol hydroxylase, no gene assigned.
- UDP-glucose + 1,2-Dianteisoheptadecanoyl-sn-glycerol → UDP + Monoglucosyl-1,2 dianteisoheptadecanoylglycerol in the cytosol. anteisoheptadecanoyl-UDP-glucosyltransferase (monoglucosyl), no gene assigned.
- UDP-glucose + Monoglucosyl-1,2 dianteisoheptadecanoylglycerol → UDP + Diglucosyl-1,2 dianteisoheptadecanoylglycerol in the cytosol. anteisoheptadecanoyl-UDP-glucosyltransferase (diglucosyl), no gene assigned.
- 24 CDPglycerol + Diglucosyl-1,2 dianteisoheptadecanoylglycerol → 24 CMP + 24 H+ + Anteisoheptadecanoyllipoteichoic acid (n=24), linked, unsubstituted in the cytosol. anteisoheptadecanoyl-lipoteichoic acid synthesis (n=24), linked, unsubstituted (EC 2.7.8.12), no gene assigned.
- 24 UDP-glucose + Anteisoheptadecanoyllipoteichoic acid (n=24), linked, unsubstituted ⇌ 24 UDP + Anteisoheptadecanoyllipoteichoic acid (n=24), linked, glucose substituted in the cytosol. anteisoheptadecanoyl-lipoteichoic acid synthesis (n=24), linked, glucose substituted (EC 2.4.1.52), encoded by 1582__SBML_DOTNSBML_DOT__peg_._2147 or 1582__SBML_DOTNSBML_DOT__peg_._2148 or 1582__SBML_DOTNSBML_DOT__peg_._374.
- 24 ATP + 24 D-Alanine + Anteisoheptadecanoyllipoteichoic acid (n=24), linked, unsubstituted → 24 PPi + 24 AMP + 48 H+ + Anteisoheptadecanoyllipoteichoic acid (n=24), linked, D-alanine substituted in the cytosol. anteisoheptadecanoyl-lipoteichoic acid synthesis (n=24), unlinked, D-alanine substituted, encoded by 1582__SBML_DOTNSBML_DOT__peg_._1133.
- 24 UDP-N-acetylglucosamine + Anteisoheptadecanoyllipoteichoic acid (n=24), linked, unsubstituted → 24 UDP + Anteisoheptadecanoyllipoteichoic acid (n=24), linked, N-acetyl-D-glucosamine in the cytosol. anteisoheptadecanoyl-lipoteichoic acid synthesis (n=24), linked, N-acetylglucosamine substituted (EC 2.7.8.-), no gene assigned.
- S-Adenosyl-L-methionine + Tetrahydropteroyltri-L-glutamate → S-Adenosyl-homocysteine + H+ + 5-Methyltetrahydropteroyltri-L-glutamate in the cytosol. Methyltransferase (EC 2.1.1.-), encoded by 1582__SBML_DOTNSBML_DOT__peg_._1643.
- S-Adenosyl-homocysteine + H+ + Menaquinone 7 → S-Adenosyl-L-methionine + 2dmmq7 in the cytosol. S-adenosylmethione:2-demthylmenaquinone methyltransferase (menaquinone 7), no gene assigned.
- NADH + CO2 + PPi + H+ + 2dmmq7 → NAD + 1-4-Dihydroxy-2-naphthoate + all-trans-Heptaprenyl diphosphate in the cytosol. 1,4-dihydroxy-2-naphthoate octaprenyltransferase, no gene assigned.
- ATP + H2CO3 + Holo-[carboxylase] ⇌ ADP + Phosphate + H+ + Carboxybiotin-carboxyl-carrier protein in the cytosol. biotin-carboxyl-carrier-protein:carbon-dioxide ligase (ADP-forming) (EC 6.3.4.14), encoded by 1582__SBML_DOTNSBML_DOT__peg_._388 and 1582__SBML_DOTNSBML_DOT__peg_._390.
- Acetyl-CoA + Carboxybiotin-carboxyl-carrier protein → Malonyl-CoA + Holo-[carboxylase] in the cytosol. Acetyl-CoA:carbon-dioxide ligase (ADP-forming) (EC 6.4.1.2), encoded by 1582__SBML_DOTNSBML_DOT__peg_._386 and 1582__SBML_DOTNSBML_DOT__peg_._387.
- ADPglucose + glycogen(n-1) ⇌ ADP + Glycogen in the cytosol. glycogen synthase (ADPGlc) (EC 2.4.1.21), encoded by 1582__SBML_DOTNSBML_DOT__peg_._643.
- Phosphate + Glycogen ⇌ Glucose-1-phosphate + glycogen(n-1) in the cytosol. 1,4-alpha-glucan-branching enzyme, encoded by 1582__SBML_DOTNSBML_DOT__peg_._642.